# Biosynthesis of nucleotide sugars - Sphingobium cloacae
KEGG pathway sclo01250
Organism: Sphingobium cloacae (Prokaryotes > Bacteria > Alphaproteobacteria > Sphingobium)
Derived from the reference map by orthology, which does not show that the pathway is active here.
Only part of this genome's gene assignments is listed here.
Class: Pathway map

[UDP-MurNAc biosynthesis, Fru-6P => UDP-MurNAc (module M00995, complete in this genome)]
1) D-Fructose 6-phosphate => D-Glucosamine 6-phosphate. L-Glutamine + D-Fructose 6-phosphate <=> L-Glutamate + D-Glucosamine 6-phosphate (R00768, EC 2.6.1.16). Catalysed by glutamine---fructose-6-phosphate transaminase (isomerizing): SCLO_1027750.
2) D-Glucosamine 6-phosphate => alpha-D-Glucosamine 1-phosphate. alpha-D-Glucosamine 1-phosphate <=> D-Glucosamine 6-phosphate (R02060, EC 5.4.2.10). Catalysed by phosphoglucosamine mutase: SCLO_1028860.
3) alpha-D-Glucosamine 1-phosphate => N-Acetyl-alpha-D-glucosamine 1-phosphate. Acetyl-CoA + alpha-D-Glucosamine 1-phosphate <=> CoA + N-Acetyl-alpha-D-glucosamine 1-phosphate (R05332, EC 2.3.1.157). Catalysed by bifunctional UDP-N-acetylglucosamine pyrophosphorylase / glucosamine-1-phosphate N-acetyltransferase: SCLO_1014440.
4) N-Acetyl-alpha-D-glucosamine 1-phosphate => UDP-N-acetyl-alpha-D-glucosamine. UTP + N-Acetyl-alpha-D-glucosamine 1-phosphate <=> Diphosphate + UDP-N-acetyl-alpha-D-glucosamine (R00416, EC 2.7.7.23). Catalysed by bifunctional UDP-N-acetylglucosamine pyrophosphorylase / glucosamine-1-phosphate N-acetyltransferase: SCLO_1014440.
5) UDP-N-acetyl-alpha-D-glucosamine => UDP-N-acetyl-3-(1-carboxyvinyl)-D-glucosamine. Phosphoenolpyruvate + UDP-N-acetyl-alpha-D-glucosamine <=> UDP-N-acetyl-3-(1-carboxyvinyl)-D-glucosamine + Orthophosphate (R00660, EC 2.5.1.7). Catalysed by UDP-N-acetylglucosamine 1-carboxyvinyltransferase: SCLO_1032690.
6) UDP-N-acetyl-3-(1-carboxyvinyl)-D-glucosamine => UDP-N-acetylmuramate. UDP-N-acetylmuramate + NAD+ <=> UDP-N-acetyl-3-(1-carboxyvinyl)-D-glucosamine + NADH + H+ (R03191, EC 1.3.1.98). Catalysed by UDP-N-acetylmuramate dehydrogenase: SCLO_1029370. Alternatively: UDP-N-acetylmuramate + NADP+ <=> UDP-N-acetyl-3-(1-carboxyvinyl)-D-glucosamine + NADPH + H+ (R03192, EC 1.3.1.98). Catalysed by UDP-N-acetylmuramate dehydrogenase: SCLO_1029370.

[dTDP-L-Rha biosynthesis, Glc-1P => dTDP-L-Rha (module M00793, complete in this genome)]
1) D-Glucose 1-phosphate => dTDP-glucose. dTTP + D-Glucose 1-phosphate <=> Diphosphate + dTDP-glucose (R02328, EC 2.7.7.24). Catalysed by glucose-1-phosphate thymidylyltransferase: SCLO_1019400.
2) dTDP-glucose => dTDP-4-oxo-6-deoxy-D-glucose. dTDP-glucose <=> dTDP-4-oxo-6-deoxy-D-glucose + H2O (R06513, EC 4.2.1.46). Catalysed by dTDP-glucose 4,6-dehydratase: SCLO_1019380.
3) dTDP-4-oxo-6-deoxy-D-glucose <=> dTDP-4-dehydro-beta-L-rhamnose (R06514, EC 5.1.3.13). Catalysed by dTDP-4-dehydrorhamnose 3,5-epimerase: SCLO_1019370.
4) dTDP-4-dehydro-beta-L-rhamnose => dTDP-L-rhamnose. dTDP-L-rhamnose + NADP+ <=> dTDP-4-dehydro-beta-L-rhamnose + NADPH + H+ (R02777, EC 1.1.1.133). Catalysed by dTDP-4-dehydrorhamnose reductase: SCLO_1019390.

[UDP-Glc biosynthesis, Glc => UDP-Glc (module M00549, complete in this genome)]
1) alpha-D-Glucose => alpha-D-Glucose 6-phosphate. ATP + alpha-D-Glucose <=> ADP + alpha-D-Glucose 6-phosphate (R01786, EC 2.7.1.2). Catalysed by glucokinase: SCLO_1012800.
2) alpha-D-Glucose 6-phosphate => D-Glucose 1-phosphate. D-Glucose 1-phosphate <=> alpha-D-Glucose 6-phosphate (R00959, EC 5.4.2.2). Catalysed by phosphoglucomutase: SCLO_1002370.
3) D-Glucose 1-phosphate => UDP-glucose. UTP + D-Glucose 1-phosphate <=> Diphosphate + UDP-glucose (R00289, EC 2.7.7.9). Catalysed by UTP--glucose-1-phosphate uridylyltransferase: SCLO_1021220.

[GDP-Man biosynthesis, Fru-6P => GDP-Man (module M01000, complete in this genome)]
1) D-Fructose 6-phosphate <=> D-Mannose 6-phosphate. D-Mannose 6-phosphate <=> D-Fructose 6-phosphate (R00772, EC 5.3.1.8). Catalysed by mannose-6-phosphate isomerase: SCLO_1028080, SCLO_2002020; mannose-1-phosphate guanylyltransferase / mannose-6-phosphate isomerase: SCLO_2002240.
2) D-Mannose 6-phosphate <=> D-Mannose 1-phosphate (R01818, EC 5.4.2.8). Catalysed by phosphomannomutase: SCLO_1022130.
3) D-Mannose 1-phosphate => GDP-mannose. GTP + D-Mannose 1-phosphate <=> Diphosphate + GDP-mannose (R00885, EC 2.7.7.13). Catalysed by mannose-1-phosphate guanylyltransferase / mannose-6-phosphate isomerase: SCLO_2002240.

[UDP-GlcA/GalA biosynthesis, UDP-Glc => UDP-GlcA => UDP-GalA (module M00999, complete in this genome)]
1) UDP-glucose => UDP-glucuronate. UDP-glucose + H2O + 2 NAD+ <=> UDP-glucuronate + 2 NADH + 2 H+ (R00286, EC 1.1.1.22). Catalysed by UDPglucose 6-dehydrogenase: SCLO_1005190, SCLO_1026940.
2) UDP-glucuronate <=> UDP-D-galacturonate (R01385, EC 5.1.3.6). Catalysed by UDP-glucuronate 4-epimerase: SCLO_1016520.

[UDP-ManNAcA biosynthesis, UDP-GlcNAc => UDP-ManNAcA (module M01014, complete in this genome)]
1) UDP-N-acetyl-alpha-D-glucosamine <=> UDP-N-acetyl-D-mannosamine (R00420, EC 5.1.3.14). Catalysed by UDP-N-acetylglucosamine 2-epimerase (non-hydrolysing): SCLO_1005070.
2) UDP-N-acetyl-D-mannosamine => UDP-N-acetyl-D-mannosaminouronate. UDP-N-acetyl-D-mannosamine + 2 NAD+ + H2O <=> UDP-N-acetyl-D-mannosaminouronate + 2 NADH + 2 H+ (R03317, EC 1.1.1.336). Catalysed by UDP-N-acetyl-D-mannosaminuronic acid dehydrogenase: SCLO_1005080.

[UDP-Galf biosynthesis, UDP-Glc => UDP-Galf (module M01004, complete in this genome)]
1) UDP-glucose <=> UDP-alpha-D-galactose (R00291, EC 5.1.3.2). Catalysed by UDP-glucose 4-epimerase: SCLO_1012610.
2) UDP-alpha-D-galactose <=> UDP-alpha-D-galactofuranose (R00505, EC 5.4.99.9). Catalysed by UDP-galactopyranose mutase: SCLO_1028190.

[CMP-KDO biosynthesis, ribulose-5P => CMP-KDO (module M00063, partly present)]
1) D-Ribulose 5-phosphate => D-Arabinose 5-phosphate. D-Arabinose 5-phosphate <=> D-Ribulose 5-phosphate (R01530, EC 5.3.1.13). Catalysed by arabinose-5-phosphate isomerase: SCLO_1016530.
2) D-Arabinose 5-phosphate => 3-Deoxy-D-manno-octulosonate 8-phosphate. 3-Deoxy-D-manno-octulosonate 8-phosphate + Orthophosphate <=> Phosphoenolpyruvate + D-Arabinose 5-phosphate + H2O (R03254, EC 2.5.1.55). Catalysed by 2-dehydro-3-deoxyphosphooctonate aldolase (KDO 8-P synthase): SCLO_1019530.
3) 3-Deoxy-D-manno-octulosonate 8-phosphate => 3-Deoxy-D-manno-octulosonate. Reaction R03350.
4) 3-Deoxy-D-manno-octulosonate => CMP-3-deoxy-D-manno-octulosonate. CTP + 3-Deoxy-D-manno-octulosonate <=> Diphosphate + CMP-3-deoxy-D-manno-octulosonate (R03351, EC 2.7.7.38). Catalysed by 3-deoxy-manno-octulosonate cytidylyltransferase (CMP-KDO synthetase): SCLO_1016540.

[UDP-MurNAc biosynthesis, anhMurNAc => UDP-MurNAc (module M00996, partly present)]
1) 1,6-Anhydro-N-acetyl-beta-muramate => N-Acetylmuramic acid 6-phosphate. ATP + 1,6-Anhydro-N-acetyl-beta-muramate + H2O <=> ADP + N-Acetylmuramic acid 6-phosphate (R12755, EC 2.7.1.170). Catalysed by anhydro-N-acetylmuramic acid kinase: SCLO_1011280.
2) N-Acetylmuramic acid 6-phosphate => N-Acetylmuramate. Reaction R11785.
3) N-Acetylmuramate => N-Acetylmuramic acid alpha-1-phosphate. N-Acetylmuramate + ATP <=> N-Acetylmuramic acid alpha-1-phosphate + ADP (R11024, EC 2.7.1.221). Catalysed by N-acetylmuramate 1-kinase: SCLO_1007150.
4) N-Acetylmuramic acid alpha-1-phosphate => UDP-N-acetylmuramate. N-Acetylmuramic acid alpha-1-phosphate + UTP <=> UDP-N-acetylmuramate + Diphosphate (R11025, EC 2.7.7.99). Catalysed by N-acetyl-alpha-D-muramate 1-phosphate uridylyltransferase: SCLO_1007160.

[Further reactions]
  D-Glucose 1-phosphate => CDP-glucose. CTP + D-Glucose 1-phosphate <=> Diphosphate + CDP-glucose (R00956, EC 2.7.7.33). Catalysed by glucose-1-phosphate cytidylyltransferase: SCLO_1019280.
  UDP-glucuronate => UDP-D-xylose. UDP-glucuronate <=> UDP-D-xylose + CO2 (R01384, EC 4.1.1.35). Catalysed by UDP-glucuronate decarboxylase: SCLO_1019360.
  alpha-D-Glucose 6-phosphate <=> D-Fructose 6-phosphate (R13199, EC 5.3.1.9). Catalysed by glucose-6-phosphate isomerase: SCLO_1009240; transaldolase / glucose-6-phosphate isomerase: SCLO_2002830.
  UDP-L-arabinose <=> UDP-L-arabinofuranose (R09009, EC 5.4.99.9). Catalysed by UDP-galactopyranose mutase: SCLO_1028190.
  N-Acetyl-D-glucosamine => N-Acetyl-alpha-D-glucosamine 1-phosphate. N-Acetyl-D-glucosamine + ATP <=> N-Acetyl-alpha-D-glucosamine 1-phosphate + ADP (R08968, EC 2.7.1.162, 2.7.1.-). Catalysed by N-acetylmuramate 1-kinase: SCLO_1007150.

[Modules complete in this genome]
  UDP-Glc biosynthesis, Glc => UDP-Glc (M00549)
  dTDP-L-Rha biosynthesis, Glc-1P => dTDP-L-Rha (M00793)
  UDP-GlcNAc biosynthesis, prokaryotes, Fru-6P => UDP-GlcNAc (M00909)
  UDP-MurNAc biosynthesis, Fru-6P => UDP-MurNAc (M00995)
  UDP-GlcA/GalA biosynthesis, UDP-Glc => UDP-GlcA => UDP-GalA (M00999)
  UDP-ManNAcA biosynthesis, UDP-GlcNAc => UDP-ManNAcA (M01014)
  UDP-Galf biosynthesis, UDP-Glc => UDP-Galf (M01004)
  GDP-Man biosynthesis, Fru-6P => GDP-Man (M01000)
